blankName (saracardoso/Metabolic_Models): Beta oxidation of unsaturated fatty acids (n-9) (peroxisomal)
Organism: Homo sapiens
38 reactions and 9 genes.

reaction | equation | compartment | EC | gene rule | PMID
MAR03326 | hexacosenoyl-CoA + O2 -> H2O2 + trans,cis-2,17-hexacosadienoyl-CoA | peroxisome | 1.3.3.6 | ACOX3 or ACOX1 | -
MAR03327 | H2O + trans,cis-2,17-hexacosadienoyl-CoA -> 3(S)-hydroxy-hexacosenoyl-CoA | peroxisome | 4.2.1.17 | HADHA and EHHADH and ECI1 and ECI2 | -
MAR03328 | 3(S)-hydroxy-hexacosenoyl-CoA + NAD+ -> 3-oxo-hexacosenoyl-CoA + H+ + NADH | peroxisome | 1.1.1.35, 1.1.1.211 | ACAA1 and EHHADH and HSD17B4 | -
MAR03329 | 3-oxo-hexacosenoyl-CoA + CoA -> (15Z)-tetracosenoyl-CoA + acetyl-CoA | peroxisome | 2.3.1.16 | ACAA1 and MYO5B | -
MAR03330 | (15Z)-tetracosenoyl-CoA + O2 -> H2O2 + trans,cis-2,15-tetracosadienoyl-CoA | peroxisome | 1.3.3.6 | ACOX3 or ACOX1 | -
MAR03331 | H2O + trans,cis-2,15-tetracosadienoyl-CoA -> 3(S)-hydroxy-cis-15-tetracosaenoyl-CoA | peroxisome | 4.2.1.17 | HADHA and EHHADH and ECI1 and ECI2 | -
MAR03332 | 3(S)-hydroxy-cis-15-tetracosaenoyl-CoA + NAD+ -> 3-oxo-cis-15-tetracosaenoyl-CoA + H+ + NADH | peroxisome | 1.1.1.35, 1.1.1.211 | ACAA1 and EHHADH and HSD17B4 | -
MAR03333 | 3-oxo-cis-15-tetracosaenoyl-CoA + CoA -> (13Z)-docosenoyl-CoA + acetyl-CoA | peroxisome | 2.3.1.16 | ACAA1 and MYO5B | -
MAR03334 | (13Z)-docosenoyl-CoA + O2 -> H2O2 + trans,cis-2,13-docosadienoyl-CoA | peroxisome | 1.3.3.6 | ACOX3 or ACOX1 | -
MAR03335 | H2O + trans,cis-2,13-docosadienoyl-CoA -> 3(S)-hydroxy-13-cis-docosenoyl-CoA | peroxisome | 4.2.1.17 | HADHA and EHHADH and ECI1 and ECI2 | -
MAR03336 | 3(S)-hydroxy-13-cis-docosenoyl-CoA + NAD+ -> 3-oxo-13cis-docosenoyl-CoA + H+ + NADH | peroxisome | 1.1.1.35, 1.1.1.211 | ACAA1 and EHHADH and HSD17B4 | -
MAR03337 | 3-oxo-13cis-docosenoyl-CoA + CoA -> (11Z)-eicosenoyl-CoA + acetyl-CoA | peroxisome | 2.3.1.16 | ACAA1 and MYO5B | -
MAR03338 | (11Z)-eicosenoyl-CoA + O2 -> H2O2 + trans,cis-2,11-eicosadienoyl-CoA | peroxisome | 1.3.3.6 | ACOX3 or ACOX1 | -
MAR03339 | H2O + trans,cis-2,11-eicosadienoyl-CoA -> 3(S)-hydroxy-11-cis-eicosenoyl-CoA | peroxisome | 4.2.1.17 | HADHA and EHHADH and ECI1 and ECI2 | -
MAR03340 | 3(S)-hydroxy-11-cis-eicosenoyl-CoA + NAD+ -> 3-oxo-11-cis-eicosenoyl-CoA + H+ + NADH | peroxisome | 1.1.1.35, 1.1.1.211 | ACAA1 and EHHADH and HSD17B4 | -
MAR03341 | 3-oxo-11-cis-eicosenoyl-CoA + CoA -> acetyl-CoA + oleoyl-CoA | peroxisome | 2.3.1.16 | ACAA1 and MYO5B | -
MAR03342 | O2 + oleoyl-CoA -> H2O2 + trans,cis-octadeca-2,9-dienoyl-CoA | peroxisome | 1.3.3.6 | ACOX3 or ACOX1 | -
MAR03343 | H2O + trans,cis-octadeca-2,9-dienoyl-CoA -> (S)-3-hydroxyoleyleoyl-CoA | peroxisome | 4.2.1.17 | HADHA and EHHADH and ECI1 and ECI2 | -
MAR03344 | (S)-3-hydroxyoleyleoyl-CoA + NAD+ -> 3-oxooleoyl-CoA + H+ + NADH | peroxisome | 1.1.1.35, 1.1.1.211 | ACAA1 and EHHADH and HSD17B4 | -
MAR03345 | 3-oxooleoyl-CoA + CoA -> 7-hexadecenoyl-CoA + acetyl-CoA | peroxisome | 2.3.1.16 | ACAA1 and MYO5B | -
MAR03346 | 7-hexadecenoyl-CoA + O2 -> H2O2 + trans,cis-hexadeca-2,7-dienoyl-CoA | peroxisome | 1.3.3.6 | ACOX3 or ACOX1 | 1047780, 8973539, 11135616
MAR03347 | H2O + trans,cis-hexadeca-2,7-dienoyl-CoA -> (S)-3-hydroxy-7-hexadecenoyl-CoA | peroxisome | 4.2.1.17 | HADHA and EHHADH and ECI1 and ECI2 | 9920399, 10407780, 9568246, 7923814
MAR03348 | (S)-3-hydroxy-7-hexadecenoyl-CoA + NAD+ -> 3-oxo-7-hexadecenoyl-CoA + H+ + NADH | peroxisome | 1.1.1.35, 1.1.1.211 | ACAA1 and EHHADH and HSD17B4 | 7923814, 8319713, 11427448, 9920399
MAR03349 | 3-oxo-7-hexadecenoyl-CoA + CoA -> 5-tetradecenoyl-CoA + acetyl-CoA | peroxisome | 2.3.1.16 | ACAA1 and MYO5B | 7923814, 9920399, 9568246
MAR03350 | 5-tetradecenoyl-CoA + O2 -> H2O2 + trans,cis-myristo-2,5-dienoyl-CoA | peroxisome | 1.3.3.6 | ACOX3 or ACOX1 | 1047780, 8973539, 11135616
MAR03351 | H2O + trans,cis-myristo-2,5-dienoyl-CoA -> cis-(3S)-hydroxytetradec-5-enoyl-CoA | peroxisome | 4.2.1.17 | HADHA and EHHADH and ECI1 and ECI2 | 9568246, 7923814, 9920399, 10407780
MAR03352 | cis-(3S)-hydroxytetradec-5-enoyl-CoA + NAD+ -> 3-oxomyrist-5-enoyl-CoA + H+ + NADH | peroxisome | 1.1.1.35, 1.1.1.211 | ACAA1 and EHHADH and HSD17B4 | 8319713, 11427448, 9920399, 7923814
MAR03353 | 3-oxomyrist-5-enoyl-CoA + CoA -> (3Z)-dodecenoyl-CoA + acetyl-CoA | peroxisome | 2.3.1.16 | ACAA1 and MYO5B | 9920399, 9568246, 7923814
MAR03355 | (2E)-dodecenoyl-CoA <-> (3Z)-dodecenoyl-CoA | peroxisome | 5.3.3.8 | HADHA and EHHADH and ECI1 and ECI2 | 8486162
MAR03364 | O2 + palmitoleoyl-CoA -> H2O2 + trans,cis-hexadeca-2,9-dienoyl-CoA | peroxisome | 1.3.3.6 | ACOX3 or ACOX1 | 1047780, 8973539, 11135616 Closed in the default model.
MAR03365 | H2O + trans,cis-hexadeca-2,9-dienoyl-CoA -> (S)-3-hydroxypalmitoleoyl-CoA | peroxisome | 4.2.1.17 | HADHA and EHHADH and ECI1 and ECI2 | 9920399, 10407780, 9568246, 7923814
MAR03367 | (S)-3-hydroxypalmitoleoyl-CoA + NAD+ -> 3-oxopalmitoleoyl-CoA + H+ + NADH | peroxisome | 1.1.1.35, 1.1.1.211 | ACAA1 and EHHADH and HSD17B4 | 7923814, 8319713, 11427448, 9920399
MAR03368 | 3-oxopalmitoleoyl-CoA + CoA -> (7Z)-tetradecenoyl-CoA + acetyl-CoA | peroxisome | 2.3.1.16 | ACAA1 and MYO5B | 7923814, 9920399, 9568246
MAR03369 | (7Z)-tetradecenoyl-CoA + O2 -> H2O2 + trans,cis-myristo-2,7-dienoyl-CoA | peroxisome | 1.3.3.6 | ACOX3 or ACOX1 | 1047780, 8973539, 11135616
MAR03370 | H2O + trans,cis-myristo-2,7-dienoyl-CoA -> cis-(3S)-hydroxytetradec-7-enoyl-CoA | peroxisome | 4.2.1.17 | HADHA and EHHADH and ECI1 and ECI2 | 9568246, 7923814, 9920399, 10407780
MAR03372 | cis-(3S)-hydroxytetradec-7-enoyl-CoA + NAD+ -> 3-oxomyrist-7-enoyl-CoA + H+ + NADH | peroxisome | 1.1.1.35, 1.1.1.211 | ACAA1 and EHHADH and HSD17B4 | 8319713, 11427448, 9920399, 7923814
MAR03373 | 3-oxomyrist-7-enoyl-CoA + CoA -> (5Z)-dodecenoyl-CoA + acetyl-CoA | peroxisome | 2.3.1.16 | ACAA1 and MYO5B | 9920399, 9568246, 7923814
MAR03375 | (2E)-dodecenoyl-CoA <-> (5Z)-dodecenoyl-CoA | peroxisome | 5.3.3.8 | HADHA and EHHADH and ECI1 and ECI2 | -

Genes: ACOX3, ACOX1, HADHA, EHHADH, ECI1, ECI2, ACAA1, HSD17B4, MYO5B